# Chitobiose Degradation (SMP0469518)

Organism: Acinetobacter baumannii AB307-0294
Category: Metabolite Pathway / Metabolic
Propagated by homology from SMP0002056

## Description
Diacetylchitobiose (also known as N,N'-diacetylchitobiose and chitobiose) is a sole source of carbon for E.coli. PTS system mannitol-specific EIICBA component facilitates the imports of diacetylchitobiose as well as the phosphorylation to diacetylchitobiose 6'-phosphate. Later on, diacetylchitobiose 6'-phosphate is hydrolyzed to N-monoacetylchitobiose 6'-phosphate, which also produce acetic acid. N-monoacetylchitobiose 6'-phosphate undergoes further hydrolyzation to form N-Acetyl-D-Glucosamine 6-Phosphate and glucosamine by monoacetylchitobiose-6-phosphate hydrolase.